Lactobacillus heilongjiangensis DSM 28069 (Tjmoutinho/Lactobacillus): Pantothenate and CoA biosynthesis
Organism: Companilactobacillus heilongjiangensis
11 reactions and 6 genes.
The model file names no subsystems; reactions are grouped by the subsystem or pathway that their identifiers have in BiGG, VMH, KEGG or MetaCyc, so a group may be only a fragment of its pathway.

1. ATP:pantothenate 4'-phosphotransferase (rxn12510_c), EC 2.7.1.33
   ATP + PAN <=> ADP + H+ + 4-phosphopantothenate  (cytosol)
   Genes: 1074467_._3_._peg_._1036 or 1074467_._3_._peg_._1036

2. (R)-4'-Phosphopantothenate:L-cysteine ligase (rxn09177_c), EC 6.3.2.5
   CTP + L-Cysteine + 4-phosphopantothenate => PPi + CMP + 2 H+ + (R)-4'-Phosphopantothenoyl-L-cysteine  (cytosol)
   Genes: 1074467_._3_._peg_._413

3. ATP:pantothenate 4'-phosphotransferase (rxn03047_c), EC 2.7.1.33
   ATP + N-Pantothenoylcysteine <=> ADP + H+ + (R)-4'-Phosphopantothenoyl-L-cysteine  (cytosol)
   Genes: 1074467_._3_._peg_._1036

4. N-[(R)-4'-Phosphopantothenoyl]-L-cysteine carboxy-lyase (rxn02341_c), EC 4.1.1.36
   H+ + (R)-4'-Phosphopantothenoyl-L-cysteine => CO2 + Phosphopantetheine  (cytosol)
   Genes: 1074467_._3_._peg_._413 and 1074467_._3_._peg_._413

5. ATP:pantetheine-4'-phosphate adenylyltransferase (rxn02175_c), EC 2.7.7.3
   ATP + Phosphopantetheine <=> PPi + Dephospho-CoA  (cytosol)
   Genes: 1074467_._3_._peg_._561

6. ATP:dephospho-CoA 3'-phosphotransferase (rxn00100_c), EC 2.7.1.24
   ATP + Dephospho-CoA => ADP + CoA + H+  (cytosol)
   Genes: 1074467_._3_._peg_._641

7. ATP:pantothenate 4'-phosphotransferase (rxn02128_c), EC 2.7.1.33, 2.7.1.34
   ATP + Pantetheine <=> ADP + H+ + Phosphopantetheine  (cytosol)
   Genes: 1074467_._3_._peg_._1036

8. [Acyl-carrier-protein] 4'-pantetheine-phosphohydrolase (rxn06022_c), EC 3.1.4.14
   2 H+ + Phosphopantetheine + apo-ACP => H2O + ACP  (cytosol)

9. (R)-4'-Phosphopantothenate:L-cysteine ligase (rxn12512_c), EC 6.3.2.5, 6.3.2.51
   ATP + L-Cysteine + 4-phosphopantothenate => PPi + AMP + 2 H+ + (R)-4'-Phosphopantothenoyl-L-cysteine  (cytosol)
   Genes: 1074467_._3_._peg_._413

10. (R)-Pantoate:NADP+ 2-oxidoreductase (rxn01790_c), EC 1.1.1.169
   NADP + Pantoate <=> NADPH + H+ + 2-Dehydropantoate  (cytosol)
   Genes: 1074467_._3_._peg_._337 or 1074467_._3_._peg_._337

11. 5,10-Methylenetetrahydrofolate:3-methyl-2-oxobutanoate hydroxymethyltransferase (rxn00912_c), EC 2.1.2.11
   H2O + 3-Methyl-2-oxobutanoate + 5-10-Methylenetetrahydrofolate <=> Tetrahydrofolate + 2-Dehydropantoate  (cytosol)
   Genes: 1074467_._3_._peg_._769